Beta oxidation of branched-chain fatty acids (mitochondrial) in Homo sapiens
Subsystem of blankName (saracardoso/Metabolic_Models), a genome-scale metabolic model of Homo sapiens. It holds 13 reactions and 10 genes.

reaction | equation | compartment | EC | gene rule | PMID
MAR03522 | 4(R),8-dimethyl-nonanoyl-CoA + FAD => 4(R),8-dimethyl-trans-2-nonenoyl-CoA + FADH2 | mitochondria | 1.3.8.7, 1.3.8.8 | ACADL or ACADM | 10407780, 9819701, 9469587, 10407780, 9819701, 9469587
MAR03523 | 4(R),8-dimethyl-trans-2-nonenoyl-CoA + H2O => 3(S)-hydroxy-4(R),8-dimethyl-nonanoyl-CoA | mitochondria | 4.2.1.17 | HADHA and EHHADH and ECHS1 | 10407780, 9819701, 9469587, 10407780, 9819701, 9469587
MAR03524 | 3(S)-hydroxy-4(R),8-dimethyl-nonanoyl-CoA + NAD+ => 3-oxo-4(R),8-dimethyl-nonanoyl-CoA + H+ + NADH | mitochondria | 1.1.1.35, 1.1.1.211 | HSD17B10 and HADHA and HADH | 10407780, 9819701, 9469587, 10407780, 9819701, 9469587
MAR03525 | 3-oxo-4(R),8-dimethyl-nonanoyl-CoA + CoA => 2(R),6-dimethyl-heptanoyl-CoA + acetyl-CoA | mitochondria | 2.3.1.16, 1.1.1.211 | HADHA and HADHB and ACAA2 | 10407780, 9819701, 9469587, 10407780, 9819701, 9469587
MAR03526 | 2(R),6-dimethyl-heptanoyl-CoA => 2(S),6-dimethyl-heptanoyl-CoA | mitochondria | 5.1.99.4 | AMACR | 10407780, 9819701, 9469587, 10407780, 9819701, 9469587
MAR03527 | 2(S),6-dimethyl-heptanoyl-CoA + FAD => 2,6-dimethyl-trans-2-heptenoyl-CoA + FADH2 | mitochondria | 1.3.8.7, 1.3.8.8 | ACADL or ACADM | 10407780, 9819701, 9469587, 9819701, 9469587, 10407780
MAR03528 | 2,6-dimethyl-trans-2-heptenoyl-CoA + H2O => 3(S)-hydroxy-2(S),6-dimethyl-heptanoyl-CoA | mitochondria | 4.2.1.17 | HADHA and EHHADH and ECHS1 | 9469587, 10407780, 9819701, 9469587, 10407780, 9819701
MAR03529 | 3(S)-hydroxy-2(S),6-dimethyl-heptanoyl-CoA + NAD+ => 3-oxo-(2S)-methylisocapryloyl-CoA + H+ + NADH | mitochondria | 1.1.1.35, 1.1.1.211 | HSD17B10 and HADHA and HADH | 10407780, 9819701, 9469587, 10407780, 9819701, 9469587
MAR03530 | 3-oxo-(2S)-methylisocapryloyl-CoA + CoA => 4-methyl-pentanoyl-CoA + propanoyl-CoA | mitochondria | 2.3.1.16, 1.1.1.211 | HADHA and HADHB and ACAA2 | 10407780, 9819701, 9469587, 10407780, 9819701, 9469587
MAR03531 | 4-methyl-pentanoyl-CoA + FAD => 4-methyl-trans-2-pentenoyl-CoA + FADH2 | mitochondria | 1.3.8.7, 1.3.8.8 | ACADL or ACADM | 9469587, 9819701, 9819701, 10407780, 10407780, 9469587
MAR03532 | 4-methyl-trans-2-pentenoyl-CoA + H2O => 3(S)-hydroxy-4-methyl-pentanoyl-CoA | mitochondria | 4.2.1.17 | HADHA and EHHADH and ECHS1 | 10407780, 9819701, 9469587, 10407780, 9819701, 9469587
MAR03533 | 3(S)-hydroxy-4-methyl-pentanoyl-CoA + NAD+ => 3-oxo-4-methyl-pentanoyl-CoA + H+ + NADH | mitochondria | 1.1.1.35, 1.1.1.211 | HSD17B10 and HADHA and HADH | 10407780, 9819701, 9469587, 10407780, 9819701, 9469587
MAR03534 | 3-oxo-4-methyl-pentanoyl-CoA + CoA => acetyl-CoA + isobutyryl-CoA | mitochondria | 2.3.1.16, 1.1.1.211 | HADHA and HADHB and ACAA2 | 10407780, 9819701, 9469587, 10407780, 9819701, 9469587